autoinducer AI-2 biosynthesis I in an organism or community that the file does not name
Subsystem of filtered-Reactions.tbl (DriesClose/Validation-PaRMMoSaHN), a genome-scale metabolic model of an organism or community that the file does not name. It holds 5 reactions and 2 genes.

- H2O + S-Adenosyl-homocysteine <-> Adenine + S-Ribosylhomocysteine in the cytosol. S-Adenosyl-L-homocysteine homocysteinylribohydrolase (EC 3.2.2.9), encoded by MAHDIM_10920.
- H2O + 5-Methylthioadenosine <-> Adenine + 5-Methylthio-D-ribose in the cytosol. Methylthioadenosine methylthioribohydrolase (EC 3.2.2.9, 3.2.2.16), encoded by MAHDIM_10920.
- H2O + 5'-Deoxyadenosine <-> Adenine + 5'-deoxyribose in the cytosol. 5'-deoxyadenosine nuclosidase (EC 3.2.2.9), encoded by MAHDIM_10920.
- H2O + S-Ribosylhomocysteine <-> D-Ribose + Homocysteine in the cytosol. S-(5-deoxy-D-ribos-5-yl)-L-homocysteine homocysteine-lyase (EC 4.4.1.21, 3.13.1.2), encoded by MAHDIM_01955.
- S-Ribosylhomocysteine <-> Homocysteine + 4-5-dihydroxy-2-3-pentanedione in the cytosol. S-ribosylhomocysteine lyase (EC 4.4.1.21, 3.13.1.2), encoded by MAHDIM_01955.